Path2Models BMID000000142094: Chlorocyclohexane and chlorobenzene degradation
Organism: Bacillus subtilis QB928
1 reaction and 1 gene.
The model assigns no subsystems; reactions are grouped by the KEGG pathway of their KEGG reaction, so a group may be only a fragment of its pathway. Arrows are two-way because the pipeline did not curate directions.

1. Chloroacetic acid halidohydrolase (MNXR9912_i), EC 3.8.1.10, 3.8.1.2, 3.8.1.3, 3.8.1.9
   H(+) + glycolate + Cl(-) ⇌ chloroacetate + H2O  (intracellular)
   Genes: B657_07330
   KEGG R05287